Bifidobacterium longum infantis ATCC 15697 (SysBioengLab/iLR578): Glycine, serine, alanine, and threonine metabolism
Organism: Bifidobacterium longum subsp. infantis
13 reactions and 14 genes.

- L-2-amino-3-oxobutanoic acid + proton -> ammonioacetone + carbon dioxide in the cytosol. L-2-amino-3-oxobutanoate decarboxylation (spontaneous) (EC 1.1.1.381), no gene assigned.
- L-aspartate(1-) + ATP -> 4-Phospho-L-aspartate + ADP in the cytosol. aspartate kinase, irreversible, encoded by ((Blon_0164 and Blon_0165) or (Blon_0327).
- L-Aspartate 4-semialdehyde + Nicotinamide adenine dinucleotide phosphate + hydrogenphosphate <-> 4-Phospho-L-aspartate + proton + Nicotinamide adenine dinucleotide phosphate - reduced in the cytosol. aspartate-semialdehyde dehydrogenase (EC 1.2.1.11), encoded by Blon_0166.
- S-Aminomethyldihydrolipoylprotein + 5,6,7,8-Tetrahydrofolate -> Dihydrolipolprotein + 5,10-Methylenetetrahydrofolate + Ammonium in the cytosol. glycine cleavage complex (EC 2.1.2.10), encoded by Blon_2073.
- Dihydrolipolprotein + Nicotinamide adenine dinucleotide -> proton + Lipoylprotein + Nicotinamide adenine dinucleotide - reduced in the cytosol. glycine-cleavage complex (EC 1.8.1.4), encoded by Blon_1891 or Blon_2073.
- L-serine + 5,6,7,8-Tetrahydrofolate <-> Glycine + Water + 5,10-Methylenetetrahydrofolate in the cytosol. Glycine Hydroxymethyltransferase, Reversible (EC 2.1.2.1), encoded by Blon_1847.
- L-homoserine + Nicotinamide adenine dinucleotide <-> L-Aspartate 4-semialdehyde + proton + Nicotinamide adenine dinucleotide - reduced in the cytosol. homoserine dehydrogenase (NADH) (EC 1.1.1.3), encoded by Blon_2316.
- L-homoserine + Nicotinamide adenine dinucleotide phosphate <-> L-Aspartate 4-semialdehyde + proton + Nicotinamide adenine dinucleotide phosphate - reduced in the cytosol. homoserine dehydrogenase (NADPH) (EC 1.1.1.3), encoded by Blon_2316.
- ATP + L-homoserine -> ADP + proton + O-phosphonato-L-homoserine(2-) in the cytosol. homoserine kinase (EC 2.7.1.39), encoded by Blon_2316 or Blon_2485.
- Water + O-phosphonato-L-homoserine(2-) -> hydrogenphosphate + L-threonine in the cytosol. Threonine Synthase (EC 4.2.3.1), encoded by Blon_1848.
- L-threonine -> 2-Oxobutanoate + Ammonium in the cytosol. L-Threonine Deaminase (EC 4.3.1.19), encoded by Blon_2452.
- 3-Phospho-D-glycerate + Nicotinamide adenine dinucleotide <-> 3-phosphonatooxypyruvate(3-) + proton + Nicotinamide adenine dinucleotide - reduced in the cytosol. 3-Phospho-D-glycerateNAD+ 2-oxidoreductase (EC 1.1.1.95), encoded by Blon_0718 or Blon_0845.
- 3-phosphonatooxypyruvate(3-) + L-glutamate(1-) -> 2-Oxoglutarate + O-Phospho-L-serine in the cytosol. Phosphoserine Transaminase (EC 2.6.1.52), encoded by Blon_2148.